Cardiolipin Biosynthesis CL(20:4(5Z,8Z,11Z,14Z)/18:1(9Z)/18:2(9Z,12Z)/22:5(4Z,7Z,10Z,13Z,16Z)) (SMP0240965)

Organism: Homo sapiens
Category: Metabolite Pathway / Metabolic

Reactions among these elements:
1. Dihydroxyacetone phosphate + NADH => Glycerol 3-phosphate + NAD; catalyst: Glycerol-3-phosphate dehydrogenase [NAD(+)], cytoplasmic (GPD1)
2. Arachidonyl-CoA + Glycerol 3-phosphate => Coenzyme A + LysoPA(20:4(5Z,8Z,11Z,14Z)/0:0); catalyst: Glycerol-3-phosphate acyltransferase (GPAM)
3. LysoPA(20:4(5Z,8Z,11Z,14Z)/0:0) + Oleoyl-CoA => PA(20:4(5Z,8Z,11Z,14Z)/18:1(9Z)) + Coenzyme A; catalyst: 1-Acyl-sn-glycerol-3-phosphate acyltransferase epsilon (AGPAT5)
4. Cytidine triphosphate + PA(20:4(5Z,8Z,11Z,14Z)/18:1(9Z)) => Pyrophosphate + CDP-DG(20:4(5Z,8Z,11Z,14Z)/18:1(9Z)); catalyst: Phosphatidate cytidylyltransferase 2 (CDS2)
5. CDP-DG(20:4(5Z,8Z,11Z,14Z)/18:1(9Z)) + Glycerol 3-phosphate => PGP(20:4(5Z,8Z,11Z,14Z)/18:1(9Z)) + Cytidine monophosphate; catalyst: CDP-diacylglycerol--glycerol-3-phosphate 3-phosphatidyltransferase, mitochondrial (PGS1)

Proteins:
Glycerol-3-phosphate dehydrogenase [NAD(+)], cytoplasmic (GPD1, P21695); 1-Acyl-sn-glycerol-3-phosphate acyltransferase epsilon (AGPAT5, Q9NUQ2); Phosphatidate cytidylyltransferase 2 (CDS2, O95674); CDP-diacylglycerol--glycerol-3-phosphate 3-phosphatidyltransferase, mitochondrial (PGS1, Q32NB8); Phosphatidylglycerophosphatase and protein-tyrosine phosphatase 1 (PTPMT1, Q8WUK0); Cardiolipin synthase (CRLS1, Q9UJA2); Glycerol-3-phosphate acyltransferase

Genes in the diagram:
GPAM

Metabolites:
Arachidonyl-CoA; CDP-DG(18:2(9Z,12Z)/22:5(4Z,7Z,10Z,13Z,16Z)); CDP-DG(20:4(5Z,8Z,11Z,14Z)/18:1(9Z)); Coenzyme A; Cytidine monophosphate; Cytidine triphosphate; Dihydroxyacetone phosphate; Glycerol 3-phosphate; Hydrogen Ion; LysoPA(20:4(5Z,8Z,11Z,14Z)/0:0); NAD; NADH; Oleoyl-CoA; PA(20:4(5Z,8Z,11Z,14Z)/18:1(9Z)); PG(16:0/16:0); PGP(20:4(5Z,8Z,11Z,14Z)/18:1(9Z)); Phosphate; Pyrophosphate; Water

Description:
Cardiolipin (CL) is an important component of the inner mitochondrial membrane where it constitutes about 20% of the total lipid composition. It is essential for the optimal function of numerous enzymes that are involved in mitochondrial energy metabolism (Wikipedia). Cardiolipin biosynthesis occurs mainly in the mitochondria, but there also exists an alternative synthesis route for CDP-diacylglycerol that takes place in the endoplasmic reticulum. This second route may supplement this pathway. All membrane-localized enzymes are coloured dark green in the image. First, dihydroxyacetone phosphate (or glycerone phosphate) from glycolysis is used by the cytosolic enzyme glycerol-3-phosphate dehydrogenase [NAD(+)] to synthesize sn-glycerol 3-phosphate. Second, the mitochondrial outer membrane enzyme glycerol-3-phosphate acyltransferase esterifies an acyl-group to the sn-1 position of sn-glycerol 3-phosphate to form 1-acyl-sn-glycerol 3-phosphate (lysophosphatidic acid or LPA). Third, the enzyme 1-acyl-sn-glycerol-3-phosphate acyltransferase converts LPA into phosphatidic acid (PA or 1,2-diacyl-sn-glycerol 3-phosphate) by esterifying an acyl-group to the sn-2 position of the glycerol backbone. PA is then transferred to the inner mitochondrial membrane to continue cardiolipin synthesis. Fourth, magnesium-dependent phosphatidate cytidylyltransferase catalyzes the conversion of PA into CDP-diacylglycerol. Fifth, CDP-diacylglycerol--glycerol-3-phosphate 3-phosphatidyltransferase synthesizes phosphatidylglycerophosphate (PGP). Sixth, phosphatidylglycerophosphatase and protein-tyrosine phosphatase dephosphorylates PGP to form phosphatidylglycerol (PG). Last, cardiolipin synthase catalyzes the synthesis of cardiolipin by transferring a phosphatidyl group from a second CDP-diacylglycerol to PG. It requires a divalent metal cation cofactor.

References:
PMID 16678169, PMID 21173190, PMID 22409430, PMID 16460752, PMID 24549054, PMID 7772607, PMID 14702039, PMID 17974005